One subsystem of Automatically generated model for Zebrafish-Muscle-dko - Zebrafish-Muscle-dko (SimonLammmm/ad-pd-retinoid), a genome-scale metabolic model of an organism or community that the file does not name: 3 reactions.
The model file names no subsystems; reactions are grouped by the subsystem or pathway that their identifiers have in BiGG, VMH, KEGG or MetaCyc, so a group may be only a fragment of its pathway.

1. Glutaryl-CoA:(acceptor) 2,3-oxidoreductase (decarboxylating) [mitochondria], EC 1.3.99.7
   FAD + Glutaryl-CoA -> CO2 + Crotonoyl-CoA + FADH2  (mitochondrial matrix)
   KEGG R02487

2. (S)-3-Hydroxybutanoyl-CoA hydro-lyase [mitochondria], EC 4.2.1.17
   H2O + Crotonoyl-CoA <-> (S)-3-Hydroxybutanoyl-CoA  (mitochondrial matrix)
   KEGG R03026

3. (S)-3-Hydroxybutanoyl-CoA:NAD+ oxidoreductase [mitochondria], EC 1.1.1.35
   NAD+ + (S)-3-Hydroxybutanoyl-CoA <-> NADH + H+ + Acetoacetyl-CoA  (mitochondrial matrix)
   KEGG R01975

Subsystem: Tryptophan metabolism